One subsystem of Cecum.out.p_ctg.gfa.seq.fa.len.circular.fa.045 (ParkinsonLab/ChickenGIT_modeling), a genome-scale metabolic model of an organism or community that the file does not name: 5 reactions and 1 gene.

reaction | equation | compartment | EC | gene rule | PMID
Glycerone phosphate phosphohydrolase (alkaline optimum) | H2O + Glycerone-phosphate → Phosphate + Glycerone | cytosol | 3.1.3.2 | Cecum_out_p_ctg_gfa_seq_fa_len_circular__1167355_1166048 | -
thiamin monophosphate phosphohydrolase | H2O + Thiamine phosphate → Phosphate + Thiamin | cytosol | 3.1.3.2 | Cecum_out_p_ctg_gfa_seq_fa_len_circular__1167355_1166048 | -
4-Nitrophenyl phosphate phosphohydrolase | H2O + 4-Nitrophenyl phosphate → Phosphate + PNP | cytosol | 3.1.3.2 | Cecum_out_p_ctg_gfa_seq_fa_len_circular__1167355_1166048 | -
2-Amino-4-hydroxy-6-(erythro-1,2,3-trihydroxypropyl) dihydropteridine triphosphate phosphohydrolase (alkaline optimum) | 3 H2O + 7,8-Dihydroneopterin 3'-triphosphate → 3 Phosphate + 2 H+ + Dihydroneopterin | cytosol | 3.1.3.2, 3.1.3.1 | Cecum_out_p_ctg_gfa_seq_fa_len_circular__1167355_1166048 | -
alkaline phosphatase | H2O + ethylphosphate → Phosphate + Ethanol | cytosol | 3.1.3.2, 3.1.3.1 | Cecum_out_p_ctg_gfa_seq_fa_len_circular__1167355_1166048 | -

Subsystem: diethylphosphate degradation